A KEGG organism pathway
Organism: Acinetobacter sp. TTH0-4 (Prokaryotes > Bacteria > other Gammaproteobacteria > Acinetobacter)
The steps and any description are KEGG's general ones. This genome's genes are matched to them by orthology.
Only part of this genome's gene assignments is listed here.

## Reaction sequence 1
1) D-Glucose 1-phosphate => dTDP-glucose. dTTP + D-Glucose 1-phosphate <=> Diphosphate + dTDP-glucose (R02328, EC 2.7.7.24). Catalysed by glucose-1-phosphate thymidylyltransferase: AMQ28_10935.
2) dTDP-glucose => dTDP-4-oxo-6-deoxy-D-glucose. dTDP-glucose <=> dTDP-4-oxo-6-deoxy-D-glucose + H2O (R06513, EC 4.2.1.46). Catalysed by dTDP-glucose 4,6-dehydratase: AMQ28_10925.
3) dTDP-4-oxo-6-deoxy-D-glucose <=> dTDP-4-dehydro-beta-L-rhamnose (R06514, EC 5.1.3.13). Catalysed by dTDP-4-dehydrorhamnose 3,5-epimerase: AMQ28_10940.
4) dTDP-4-dehydro-beta-L-rhamnose => dTDP-L-rhamnose. dTDP-L-rhamnose + NADP+ <=> dTDP-4-dehydro-beta-L-rhamnose + NADPH + H+ (R02777, EC 1.1.1.133). Catalysed by dTDP-4-dehydrorhamnose reductase: AMQ28_10930.

Name of this pathway: Polyketide sugar unit biosynthesis - Acinetobacter sp. TTH0-4
KEGG pathway att00523
Class: Metabolism > Metabolism of terpenoids and polyketides

## Modules complete in this genome
  dTDP-L-Rha biosynthesis, Glc-1P => dTDP-L-Rha (M00793)
